AGORA 1.03 Clostridium botulinum Bf: Aminosugar metabolism
Organism: Clostridium botulinum Bf
13 reactions and 19 genes.

reaction | equation | compartment | EC | gene rule | PMID
AGDC: N-Acetylglucosamine-6-Phosphate Deacetylase | N-acetyl-D-glucosamine 6-phosphate(2-) + H2O => acetate + D-Glucosamine 6-phosphate | cytosol | 3.5.1.25 | g.1519.peg.2928 | -
G6PDA: Glucosamine-6-Phosphate Deaminase | D-Glucosamine 6-phosphate + H2O => D-Fructose 6-phosphate + Ammonium | cytosol | 3.5.99.6 | g.1519.peg.2784 | -
GF6PTA: Glutamine-Fructose-6-Phosphate Transaminase | D-Fructose 6-phosphate + L-glutamine => D-Glucosamine 6-phosphate + L-glutamate(1-) | cytosol | 2.6.1.16 | 445336.4.peg.697 | -
HEX10: Hexokinase (D-Glucosamine:ATP) | ATP + D-Glucosamine => ADP + D-Glucosamine 6-phosphate + H+ | cytosol | 2.7.1.1, 2.7.1.8 | g.1519.peg.630 | -
UAGDP: UDP-N-Acetylglucosamine Diphosphorylase | N-Acetyl-D-glucosamine 1-phosphate + H+ + UTP => Diphosphate + UDP-N-acetyl-alpha-D-glucosamine(2-) | cytosol | 2.7.7.23 | 445336.4.peg.2354 | -
UAG2E: UDP-N-acetylglucosamine 2-epimerase | UDP-N-acetyl-alpha-D-glucosamine(2-) <=> UDP-N-acetyl-D-mannosamine | cytosol | 5.1.3.14 | g.1519.peg.776 or g.1519.peg.3773 | -
UACMAMAT: beta-1,4-N-acetylmannosaminyltransferase | UDP-N-acetyl-D-mannosamine + Undecaprenyl diphospho N-acetyl-glucosamine <=> N-Acetyl-beta-D-mannosaminyl-1,4-N-acetyl-D- glucosaminyldiphosphoundecaprenol + H+ + UDP | cytosol | - | g.1519.peg.3597 | -
UAG2EMA: UDP-N-acetyl-D-glucosamine 2-epimerase (Hydrolysis) | H2O + UDP-N-acetyl-alpha-D-glucosamine(2-) <=> N-acetyl-D-mannosamine + H+ + UDP | cytosol | 3.2.1.183, 5.1.3.14, 5.1.3.7 | g.1519.peg.3773 or g.1519.peg.776 | -
ACNAMS: N-acetylneuraminate synthase | N-acetyl-D-mannosamine + H2O + Phosphoenolpyruvate => N-acetylneuraminate + phosphate | cytosol | - | g.1519.peg.1534 or g.1519.peg.1434 | -
CMPSAS: CMP Sialic Acid Synthase | N-acetylneuraminate + CTP => CMP-N-acetyl-beta-neuraminate(2-) + Diphosphate | cytosol | - | g.1519.peg.1441 or g.1519.peg.1681 | -
UAG4E: UDP-N-Acetylglucosamine 4-Epimerase | UDP-N-acetyl-alpha-D-glucosamine(2-) <=> UDP-N-acetyl-D-galactosamine(2-) | cytosol | 5.1.3.2, 5.1.3.7 | g.1519.peg.693 or g.1519.peg.1584 or g.1519.peg.1167 or g.1519.peg.1072 | -
UAGCVT_r: UDP-N-acetylglucosamine 1-carboxyvinyltransferase (EC 2.5.1.7) | Phosphoenolpyruvate + UDP-N-acetyl-alpha-D-glucosamine(2-) <=> phosphate + UDP-N-acetyl-3-O-(1-carboxyvinyl)-D-glucosamine | cytosol | 2.5.1.7 | g.1519.peg.1382 or g.1519.peg.4008 | -
UDPGALM: UDPgalactopyranose mutase | UDP-D-galactose(2-) => UDP-D-galacto-1,4-furanose | cytosol | 5.4.99.9 | g.1519.peg.1968 | -

Genes: g.1519.peg.1534, g.1519.peg.1434, g.1519.peg.2928, g.1519.peg.1441, g.1519.peg.1681, g.1519.peg.2784, 445336.4.peg.697, g.1519.peg.630, g.1519.peg.3597, g.1519.peg.776, g.1519.peg.3773, g.1519.peg.693, g.1519.peg.1584, g.1519.peg.1167, g.1519.peg.1072, g.1519.peg.1382, g.1519.peg.4008, 445336.4.peg.2354, g.1519.peg.1968